Metabolic pathways - Candidatus Nitrotoga sp. AM1P (part 3 of 6)
KEGG pathway nim01100
Organism: Candidatus Nitrotoga sp. AM1P (Prokaryotes > Bacteria > Betaproteobacteria > Nitrotoga)
Projected from a reference pathway through KEGG orthologs, so not all of it need apply to this organism.

## Glycine cleavage system (module M00621, complete in this genome)
2. [Protein]-S8-aminomethyldihydrolipoyllysine + Tetrahydrofolate <=> Dihydrolipoylprotein + 5,10-Methylenetetrahydrofolate + Ammonia (R04125, EC 2.1.2.10). Catalysed by glycine cleavage system T protein (aminomethyltransferase): gcvT (W01_19040).
3. Dihydrolipoylprotein <=> Lipoylprotein. Dihydrolipoylprotein + NAD+ <=> Lipoylprotein + NADH + H+ (R03815, EC 1.8.1.4). Catalysed by dihydrolipoyl dehydrogenase: lpd, lpdA.
4. From the substrate of step 2: Glycine + Tetrahydrofolate <=> Ammonia + 5,10-Methylenetetrahydrofolate. Glycine + Tetrahydrofolate + NAD+ <=> 5,10-Methylenetetrahydrofolate + Ammonia + CO2 + NADH + H+ (R01221, EC 1.4.1.27). Catalysed by glycine cleavage system P protein (glycine dehydrogenase): gcvP; dihydrolipoyl dehydrogenase: lpd, lpdA; glycine cleavage system T protein (aminomethyltransferase): gcvT; glycine cleavage system H protein: gcvH (W01_19030).

## Leucine biosynthesis, 2-oxoisovalerate => 2-oxoisocaproate (module M00432, complete in this genome)
1. 3-Methyl-2-oxobutanoic acid + Acetyl-CoA <=> alpha-Isopropylmalate. alpha-Isopropylmalate + CoA <=> Acetyl-CoA + 3-Methyl-2-oxobutanoic acid + H2O (R01213, EC 2.3.3.13). Catalysed by 2-isopropylmalate synthase: leuA (W01_14580).
2. alpha-Isopropylmalate => (2R,3S)-3-Isopropylmalate. alpha-Isopropylmalate <=> 2-Isopropylmaleate + H2O (R03968, EC 4.2.1.33). Catalysed by 3-isopropylmalate/(R)-2-methylmalate dehydratase large subunit: leuC (W01_12850); 3-isopropylmalate/(R)-2-methylmalate dehydratase small subunit: leuD (W01_12830). Then: (2R,3S)-3-Isopropylmalate <=> 2-Isopropylmaleate + H2O (R04001, EC 4.2.1.33). Catalysed by 3-isopropylmalate/(R)-2-methylmalate dehydratase large subunit: leuC; 3-isopropylmalate/(R)-2-methylmalate dehydratase small subunit: leuD.
3. (2R,3S)-3-Isopropylmalate <=> 4-Methyl-2-oxopentanoate. (2R,3S)-3-Isopropylmalate + NAD+ <=> (2S)-2-Isopropyl-3-oxosuccinate + NADH + H+ (R04426, EC 1.1.1.85). Catalysed by 3-isopropylmalate dehydrogenase: leuB (W01_12820). Then: 4-Methyl-2-oxopentanoate + CO2 <=> (2S)-2-Isopropyl-3-oxosuccinate (R01652). Non-enzymatic.

## Fatty acid biosynthesis, initiation (module M00082, complete in this genome)
1. Acetyl-CoA <=> Malonyl-CoA. ATP + Acetyl-CoA + HCO3- <=> ADP + Orthophosphate + Malonyl-CoA (R00742, EC 6.4.1.2). Catalysed by acetyl-CoA carboxylase, biotin carboxylase subunit: fabG_1 (W01_17550); acetyl-CoA carboxylase carboxyl transferase subunit alpha: accA (W01_05100); acetyl-CoA carboxylase carboxyl transferase subunit beta: accD (W01_12750); acetyl-CoA carboxylase biotin carboxyl carrier protein: fabE (W01_17560).
2. Malonyl-CoA <=> Malonyl-[acyl-carrier protein]. Malonyl-CoA + Acyl-carrier protein <=> CoA + Malonyl-[acyl-carrier protein] (R01626, EC 2.3.1.39). Catalysed by [acyl-carrier-protein] S-malonyltransferase: fabD (W01_24290).
3. From the substrate of step 1: Acetyl-CoA <=> Acetyl-[acyl-carrier protein]. Reaction R01624. No gene is listed for this step.
4. Acetyl-[acyl-carrier protein] + Malonyl-[acyl-carrier protein] <=> Acetoacetyl-[acp]. Reaction R04355 (fabF), as in step 1 of module M00083.
* Alternative to steps 3-4: Acetyl-CoA + Malonyl-[acyl-carrier protein] <=> Acetoacetyl-[acp]. Acetyl-CoA + Malonyl-[acyl-carrier protein] <=> Acetoacetyl-[acp] + CoA + CO2 (R10707, EC 2.3.1.180). Catalysed by 3-oxoacyl-[acyl-carrier-protein] synthase III: fabH (W01_24300).

## dTDP-L-Rha biosynthesis, Glc-1P => dTDP-L-Rha (module M00793, complete in this genome)
1. D-Glucose 1-phosphate <=> dTDP-glucose. dTTP + D-Glucose 1-phosphate <=> Diphosphate + dTDP-glucose (R02328, EC 2.7.7.24). Catalysed by glucose-1-phosphate thymidylyltransferase: rmlA (W01_22050).
2. dTDP-glucose <=> dTDP-4-oxo-6-deoxy-D-glucose. dTDP-glucose <=> dTDP-4-oxo-6-deoxy-D-glucose + H2O (R06513, EC 4.2.1.46). Catalysed by dTDP-glucose 4,6-dehydratase: rfbB_2 (W01_22060).
3. dTDP-4-oxo-6-deoxy-D-glucose <=> dTDP-4-dehydro-beta-L-rhamnose (R06514, EC 5.1.3.13). Catalysed by dTDP-4-dehydrorhamnose 3,5-epimerase: rfbC-1 (W01_22040).
4. dTDP-4-dehydro-beta-L-rhamnose <=> dTDP-L-rhamnose. dTDP-L-rhamnose + NADP+ <=> dTDP-4-dehydro-beta-L-rhamnose + NADPH + H+ (R02777, EC 1.1.1.133). Catalysed by dTDP-4-dehydrorhamnose reductase: W01_22320.

## Glycogen biosynthesis, glucose-1P => glycogen/starch (module M00854, complete in this genome)
1. D-Glucose 1-phosphate <=> UDP-glucose. UTP + D-Glucose 1-phosphate <=> Diphosphate + UDP-glucose (R00289, EC 2.7.7.9). Catalysed by UTP--glucose-1-phosphate uridylyltransferase: galU (W01_05970).
2. UDP-glucose <=> Amylose. Reaction R00292. No gene is listed for this step.
3. From the substrate of step 1: D-Glucose 1-phosphate <=> ADP-glucose. ATP + D-Glucose 1-phosphate <=> Diphosphate + ADP-glucose (R00948, EC 2.7.7.27). Catalysed by glucose-1-phosphate adenylyltransferase: glgC (W01_07010).
4. ADP-glucose <=> Amylose. ADP-glucose + Amylose <=> ADP + Amylose (R02421, EC 2.4.1.21). Catalysed by starch synthase: glgA (W01_20760).
5. Amylose <=> Starch (R02110, EC 2.4.1.18). Catalysed by 1,4-alpha-glucan branching enzyme: glgB_1 (W01_07000), glgB_2 (W01_12140).

## Lipoic acid biosynthesis, plants and bacteria, octanoyl-ACP => dihydrolipoyl-E2/H (module M00881, complete in this genome)
1. Octanoyl-[acp] <=> [Lipoyl-carrier protein E2]-N6-octanoyl-L-lysine. Octanoyl-[acp] + Lipoyl-carrier protein E2 <=> [Lipoyl-carrier protein E2]-N6-octanoyl-L-lysine + Acyl-carrier protein (R12427, EC 2.3.1.181). Catalysed by lipoyl(octanoyl) transferase: lipB (W01_08710).
2. [Lipoyl-carrier protein E2]-N6-octanoyl-L-lysine <=> Enzyme N6-(dihydrolipoyl)lysine. [Lipoyl-carrier protein E2]-N6-octanoyl-L-lysine + [Fe-S] cluster scaffold protein carrying a [4Fe-4S]2+ cluster + 2 S-Adenosyl-L-methionine + 2 Reduced [2Fe-2S] ferredoxin + 8 H+ <=> Enzyme N6-(dihydrolipoyl)lysine + [Fe-S] cluster scaffold protein + 2 Hydrogen sulfide + 4 Fe2+ + 2 L-Methionine + 2 5'-Deoxyadenosine + 2 Oxidized [2Fe-2S] ferredoxin (R12423, EC 2.8.1.8). Catalysed by lipoyl synthase: lipA (W01_08720).
3. From the substrate of step 1: Octanoyl-[acp] <=> [Glycine cleavage system H]-N6-octanoyl-L-lysine. Octanoyl-[acp] + Glycine cleavage system H <=> [Glycine cleavage system H]-N6-octanoyl-L-lysine + Acyl-carrier protein (R12428, EC 2.3.1.181). Catalysed by lipoyl(octanoyl) transferase: lipB.
4. [Glycine cleavage system H]-N6-octanoyl-L-lysine <=> Dihydrolipoylprotein. [Glycine cleavage system H]-N6-octanoyl-L-lysine + [Fe-S] cluster scaffold protein carrying a [4Fe-4S]2+ cluster + 2 S-Adenosyl-L-methionine + 2 Reduced [2Fe-2S] ferredoxin + 8 H+ <=> Dihydrolipoylprotein + [Fe-S] cluster scaffold protein + 2 Hydrogen sulfide + 4 Fe2+ + 2 L-Methionine + 2 5'-Deoxyadenosine + 2 Oxidized [2Fe-2S] ferredoxin (R12424, EC 2.8.1.8). Catalysed by lipoyl synthase: lipA.

## UDP-GalNAcA biosynthesis, UDP-GlcNAc => UDP-GalNAcA (module M01036, complete in this genome)
1. UDP-N-acetyl-alpha-D-glucosamine <=> UDP-N-acetyl-2-amino-2-deoxy-D-glucuronate. UDP-N-acetyl-alpha-D-glucosamine + 2 NAD+ + H2O <=> UDP-N-acetyl-2-amino-2-deoxy-D-glucuronate + 2 NADH + 2 H+ (R00421, EC 1.1.1.136). Catalysed by UDP-N-acetyl-D-glucosamine/UDP-N-acetyl-D-galactosamine dehydrogenase: capL (W01_07730).
2. UDP-N-acetyl-2-amino-2-deoxy-D-glucuronate <=> UDP-N-acetyl-D-galactosaminuronic acid (R08706, EC 5.1.3.45). Catalysed by UDP-N-acetylglucosamine/UDP-N-acetyl-alpha-D-glucosaminouronate 4-epimerase: wbpP (W01_08050).
3. From the substrate of step 1: UDP-N-acetyl-alpha-D-glucosamine <=> UDP-N-acetyl-D-galactosamine (R00418, EC 5.1.3.7). Catalysed by UDP-N-acetylglucosamine/UDP-N-acetyl-alpha-D-glucosaminouronate 4-epimerase: wbpP.
4. UDP-N-acetyl-D-galactosamine <=> UDP-N-acetyl-D-galactosaminuronic acid. UDP-N-acetyl-D-galactosamine + 2 NAD+ + H2O <=> UDP-N-acetyl-D-galactosaminuronic acid + 2 NADH + 2 H+ (R06894, EC 1.1.1.-). Catalysed by UDP-N-acetyl-D-glucosamine/UDP-N-acetyl-D-galactosamine dehydrogenase: capL.

## UDP-MurNAc biosynthesis, anhMurNAc => UDP-MurNAc (module M00996, complete in this genome)
1. 1,6-Anhydro-N-acetyl-beta-muramate <=> N-Acetylmuramic acid 6-phosphate. ATP + 1,6-Anhydro-N-acetyl-beta-muramate + H2O <=> ADP + N-Acetylmuramic acid 6-phosphate (R12755, EC 2.7.1.170). Catalysed by anhydro-N-acetylmuramic acid kinase: anmK (W01_21630).
2. N-Acetylmuramic acid 6-phosphate <=> N-Acetylmuramate. N-Acetylmuramic acid 6-phosphate + H2O <=> N-Acetylmuramate + Orthophosphate (R11785, EC 3.1.3.105). Catalysed by N-acetyl-D-muramate 6-phosphate phosphatase: gph-1 (W01_07420).
3. N-Acetylmuramate <=> N-Acetylmuramic acid alpha-1-phosphate. N-Acetylmuramate + ATP <=> N-Acetylmuramic acid alpha-1-phosphate + ADP (R11024, EC 2.7.1.221). Catalysed by N-acetylmuramate 1-kinase: W01_17040.
4. N-Acetylmuramic acid alpha-1-phosphate <=> UDP-N-acetylmuramate. N-Acetylmuramic acid alpha-1-phosphate + UTP <=> UDP-N-acetylmuramate + Diphosphate (R11025, EC 2.7.7.99). Catalysed by N-acetyl-alpha-D-muramate 1-phosphate uridylyltransferase: W01_17030.

## Serine biosynthesis, glycerate-3P => serine (module M00020, complete in this genome)
1. 3-Phospho-D-glycerate <=> 3-Phosphonooxypyruvate. 3-Phospho-D-glycerate + NAD+ <=> 3-Phosphonooxypyruvate + NADH + H+ (R01513, EC 1.1.1.95). Catalysed by D-3-phosphoglycerate dehydrogenase / 2-oxoglutarate reductase: W01_07380.
2. 3-Phosphonooxypyruvate <=> O-Phospho-L-serine. O-Phospho-L-serine + 2-Oxoglutarate <=> 3-Phosphonooxypyruvate + L-Glutamate (R04173, EC 2.6.1.52). Catalysed by phosphoserine aminotransferase: serC (W01_07390).
3. O-Phospho-L-serine <=> L-Serine. O-Phospho-L-serine + H2O <=> L-Serine + Orthophosphate (R00582, EC 3.1.3.3). Catalysed by phosphoserine phosphatase: W01_23410.

## Proline biosynthesis, glutamate => proline (module M00015, complete in this genome)
1. L-Glutamate <=> L-Glutamyl 5-phosphate. ATP + L-Glutamate <=> ADP + L-Glutamyl 5-phosphate (R00239, EC 2.7.2.11). Catalysed by glutamate 5-kinase: proB (W01_13380).
2. L-Glutamyl 5-phosphate <=> L-Glutamate 5-semialdehyde. L-Glutamate 5-semialdehyde + Orthophosphate + NADP+ <=> L-Glutamyl 5-phosphate + NADPH + H+ (R03313, EC 1.2.1.41). Catalysed by glutamate-5-semialdehyde dehydrogenase: proA (W01_22730).
3. L-Glutamate 5-semialdehyde <=> (S)-1-Pyrroline-5-carboxylate. L-Glutamate 5-semialdehyde <=> (S)-1-Pyrroline-5-carboxylate + H2O (R03314). Non-enzymatic.
4. (S)-1-Pyrroline-5-carboxylate <=> L-Proline. L-Proline + NADP+ <=> (S)-1-Pyrroline-5-carboxylate + NADPH + H+ (R01251, EC 1.5.1.2). Catalysed by pyrroline-5-carboxylate reductase: proC (W01_16550).

## Phosphatidylcholine (PC) biosynthesis, PE => PC (module M00091, complete in this genome)
1. Phosphatidylethanolamine <=> Phosphatidyl-N-methylethanolamine. S-Adenosyl-L-methionine + Phosphatidylethanolamine <=> S-Adenosyl-L-homocysteine + Phosphatidyl-N-methylethanolamine (R02056, EC 2.1.1.17). Catalysed by phosphatidylethanolamine/phosphatidyl-N-methylethanolamine N-methyltransferase: W01_19870.
2. Phosphatidyl-N-methylethanolamine <=> Phosphatidyl-N-dimethylethanolamine. S-Adenosyl-L-methionine + Phosphatidyl-N-methylethanolamine <=> S-Adenosyl-L-homocysteine + Phosphatidyl-N-dimethylethanolamine (R03424, EC 2.1.1.71). Catalysed by phosphatidylethanolamine/phosphatidyl-N-methylethanolamine N-methyltransferase: W01_19870.
3. Phosphatidyl-N-dimethylethanolamine <=> Phosphatidylcholine. S-Adenosyl-L-methionine + Phosphatidyl-N-dimethylethanolamine <=> S-Adenosyl-L-homocysteine + Phosphatidylcholine (R01320, EC 2.1.1.71). Catalysed by phosphatidylethanolamine/phosphatidyl-N-methylethanolamine N-methyltransferase: W01_19870.

## Phosphatidylethanolamine (PE) biosynthesis, PA => PS => PE (module M00093, complete in this genome)
1. Phosphatidate <=> CDP-diacylglycerol. CTP + Phosphatidate <=> Diphosphate + CDP-diacylglycerol (R01799, EC 2.7.7.41). Catalysed by phosphatidate cytidylyltransferase: W01_06700.
2. CDP-diacylglycerol <=> Phosphatidylserine. CDP-diacylglycerol + L-Serine <=> CMP + Phosphatidylserine (R01800, EC 2.7.8.8). Catalysed by CDP-diacylglycerol---serine O-phosphatidyltransferase: W01_21360.
3. Phosphatidylserine <=> Phosphatidylethanolamine. Phosphatidylserine <=> Phosphatidylethanolamine + CO2 (R02055, EC 4.1.1.65). Catalysed by phosphatidylserine decarboxylase: psd (W01_21350).

## Arginine biosynthesis, ornithine => arginine (module M00844, complete in this genome)
1. Carbamoyl phosphate + L-Ornithine <=> L-Citrulline. Carbamoyl phosphate + L-Ornithine <=> Orthophosphate + L-Citrulline (R01398, EC 2.1.3.3). Catalysed by ornithine carbamoyltransferase: argF (W01_21780).
2. L-Citrulline + L-Aspartate <=> N-(L-Arginino)succinate. ATP + L-Citrulline + L-Aspartate <=> AMP + Diphosphate + N-(L-Arginino)succinate (R01954, EC 6.3.4.5). Catalysed by argininosuccinate synthase: argG (W01_21770).
3. N-(L-Arginino)succinate <=> L-Arginine + Fumarate. N-(L-Arginino)succinate <=> Fumarate + L-Arginine (R01086, EC 4.3.2.1). Catalysed by argininosuccinate lyase: argH (W01_20240).

## GDP-Man biosynthesis, Fru-6P => GDP-Man (module M01000, complete in this genome)
1. D-Fructose 6-phosphate <=> D-Mannose 6-phosphate. D-Mannose 6-phosphate <=> D-Fructose 6-phosphate (R00772, EC 5.3.1.8). Catalysed by mannose-1-phosphate guanylyltransferase / mannose-6-phosphate isomerase: xanB (W01_22080).
2. D-Mannose 6-phosphate <=> D-Mannose 1-phosphate (R01818, EC 5.4.2.8). Catalysed by phosphomannomutase / phosphoglucomutase: pgm_2 (W01_25520).
3. D-Mannose 1-phosphate <=> GDP-mannose. GTP + D-Mannose 1-phosphate <=> Diphosphate + GDP-mannose (R00885, EC 2.7.7.13). Catalysed by mannose-1-phosphate guanylyltransferase / mannose-6-phosphate isomerase: xanB.

## Cysteine biosynthesis, serine => cysteine (module M00021, complete in this genome)
1. L-Serine <=> O-Acetyl-L-serine. L-Serine + Acetyl-CoA <=> O-Acetyl-L-serine + CoA (R00586, EC 2.3.1.30). Catalysed by serine O-acetyltransferase: cysE (W01_23210).
2. O-Acetyl-L-serine + Hydrogen sulfide <=> L-Cysteine. O-Acetyl-L-serine + Hydrogen sulfide <=> L-Cysteine + Acetate (R00897, EC 2.5.1.47). Catalysed by cysteine synthase: cysK_1 (W01_13420), cysK_2 (W01_13990).

## GDP-L-Fuc biosynthesis, GDP-Man => GDP-L-Fuc (module M01016, complete in this genome)
1. GDP-mannose <=> GDP-4-dehydro-6-deoxy-D-mannose. GDP-mannose <=> GDP-4-dehydro-6-deoxy-D-mannose + H2O (R00888, EC 4.2.1.47). Catalysed by GDPmannose 4,6-dehydratase: rfbD (W01_08540), gmd_1 (W01_08550), gmd_2 (W01_22150).
2. GDP-4-dehydro-6-deoxy-D-mannose <=> GDP-L-fucose. GDP-L-fucose + NADP+ <=> GDP-4-dehydro-6-deoxy-D-mannose + NADPH + H+ (R05692, EC 1.1.1.271). Catalysed by GDP-L-fucose synthase: wcaG (W01_08570).

## beta-Oxidation (module M00087, partly present)
1. Palmitoyl-CoA <=> trans-Hexadec-2-enoyl-CoA. Palmitoyl-CoA + FAD <=> trans-Hexadec-2-enoyl-CoA + FADH2 (R01279, EC 1.3.99.-). Catalysed by acyl-CoA dehydrogenase: W01_02020.
2. trans-Hexadec-2-enoyl-CoA <=> (S)-3-Hydroxyhexadecanoyl-CoA. Reaction R04738. No gene is listed for this step.
3. (S)-3-Hydroxyhexadecanoyl-CoA <=> 3-Oxopalmitoyl-CoA. (S)-3-Hydroxyhexadecanoyl-CoA + NAD+ <=> 3-Oxopalmitoyl-CoA + NADH + H+ (R04737, EC 1.1.1.35). Catalysed by 3-hydroxyacyl-CoA dehydrogenase: fadB_acbP (W01_02050).
4. 3-Oxopalmitoyl-CoA <=> Tetradecanoyl-CoA + Acetyl-CoA. Tetradecanoyl-CoA + Acetyl-CoA <=> CoA + 3-Oxopalmitoyl-CoA (R03991, EC 2.3.1.16). Catalysed by acetyl-CoA acyltransferase: fadA (W01_02060).
5. Tetradecanoyl-CoA <=> trans-Tetradec-2-enoyl-CoA. Tetradecanoyl-CoA + FAD <=> trans-Tetradec-2-enoyl-CoA + FADH2 (R03990, EC 1.3.99.-). Catalysed by acyl-CoA dehydrogenase: W01_02020.
6. trans-Tetradec-2-enoyl-CoA <=> (S)-3-Hydroxytetradecanoyl-CoA. Reaction R04740. No gene is listed for this step.
7. (S)-3-Hydroxytetradecanoyl-CoA <=> 3-Oxotetradecanoyl-CoA. (S)-3-Hydroxytetradecanoyl-CoA + NAD+ <=> 3-Oxotetradecanoyl-CoA + NADH (R04739, EC 1.1.1.35). Catalysed by 3-hydroxyacyl-CoA dehydrogenase: fadB_acbP.
8. 3-Oxotetradecanoyl-CoA <=> Lauroyl-CoA + Acetyl-CoA. Lauroyl-CoA + Acetyl-CoA <=> CoA + 3-Oxotetradecanoyl-CoA (R03858, EC 2.3.1.16). Catalysed by acetyl-CoA acyltransferase: fadA.
9. Lauroyl-CoA <=> 2-trans-Dodecenoyl-CoA. Lauroyl-CoA + FAD <=> 2-trans-Dodecenoyl-CoA + FADH2 (R03857, EC 1.3.99.-). Catalysed by acyl-CoA dehydrogenase: W01_02020.
10. 2-trans-Dodecenoyl-CoA <=> (S)-3-Hydroxydodecanoyl-CoA. Reaction R04170. No gene is listed for this step.
11. (S)-3-Hydroxydodecanoyl-CoA <=> 3-Oxododecanoyl-CoA. (S)-3-Hydroxydodecanoyl-CoA + NAD+ <=> 3-Oxododecanoyl-CoA + NADH + H+ (R04741, EC 1.1.1.35). Catalysed by 3-hydroxyacyl-CoA dehydrogenase: fadB_acbP.
12. 3-Oxododecanoyl-CoA <=> Decanoyl-CoA + Acetyl-CoA. Decanoyl-CoA + Acetyl-CoA <=> CoA + 3-Oxododecanoyl-CoA (R04742, EC 2.3.1.16). Catalysed by acetyl-CoA acyltransferase: fadA.
13. Decanoyl-CoA <=> trans-Dec-2-enoyl-CoA. Decanoyl-CoA + FAD <=> trans-Dec-2-enoyl-CoA + FADH2 (R04754, EC 1.3.99.-). Catalysed by acyl-CoA dehydrogenase: W01_02020.
14. trans-Dec-2-enoyl-CoA <=> (S)-Hydroxydecanoyl-CoA. Reaction R04744. No gene is listed for this step.
15. (S)-Hydroxydecanoyl-CoA <=> 3-Oxodecanoyl-CoA. (S)-Hydroxydecanoyl-CoA + NAD+ <=> 3-Oxodecanoyl-CoA + NADH + H+ (R04743, EC 1.1.1.35). Catalysed by 3-hydroxyacyl-CoA dehydrogenase: fadB_acbP.
16. 3-Oxodecanoyl-CoA <=> Octanoyl-CoA + Acetyl-CoA. Octanoyl-CoA + Acetyl-CoA <=> CoA + 3-Oxodecanoyl-CoA (R03778, EC 2.3.1.16). Catalysed by acetyl-CoA acyltransferase: fadA.
17. Octanoyl-CoA <=> trans-Oct-2-enoyl-CoA. Octanoyl-CoA + FAD <=> trans-Oct-2-enoyl-CoA + FADH2 (R03777, EC 1.3.99.-). Catalysed by acyl-CoA dehydrogenase: W01_02020.
18. trans-Oct-2-enoyl-CoA <=> (S)-3-Hydroxyoctanoyl-CoA. Reaction R04746. No gene is listed for this step.
19. (S)-3-Hydroxyoctanoyl-CoA <=> 3-Oxooctanoyl-CoA. (S)-3-Hydroxyoctanoyl-CoA + NAD+ <=> 3-Oxooctanoyl-CoA + NADH + H+ (R04745, EC 1.1.1.35). Catalysed by 3-hydroxyacyl-CoA dehydrogenase: fadB_acbP.
20. 3-Oxooctanoyl-CoA <=> Hexanoyl-CoA + Acetyl-CoA. Hexanoyl-CoA + Acetyl-CoA <=> CoA + 3-Oxooctanoyl-CoA (R04747, EC 2.3.1.16). Catalysed by acetyl-CoA acyltransferase: fadA.
21. Hexanoyl-CoA <=> trans-Hex-2-enoyl-CoA. Hexanoyl-CoA + FAD <=> trans-Hex-2-enoyl-CoA + FADH2 (R04751, EC 1.3.99.-). Catalysed by acyl-CoA dehydrogenase: W01_02020.
22. trans-Hex-2-enoyl-CoA <=> (S)-Hydroxyhexanoyl-CoA. Reaction R04749. No gene is listed for this step.
23. (S)-Hydroxyhexanoyl-CoA <=> 3-Oxohexanoyl-CoA. (S)-Hydroxyhexanoyl-CoA + NAD+ <=> 3-Oxohexanoyl-CoA + NADH + H+ (R04748, EC 1.1.1.35). Catalysed by 3-hydroxyacyl-CoA dehydrogenase: fadB_acbP.
24. 3-Oxohexanoyl-CoA <=> Butanoyl-CoA + Acetyl-CoA. Acetyl-CoA + Butanoyl-CoA <=> CoA + 3-Oxohexanoyl-CoA (R01177, EC 2.3.1.16). Catalysed by acetyl-CoA acyltransferase: fadA.
25. Butanoyl-CoA <=> Crotonoyl-CoA. Butanoyl-CoA + FAD <=> FADH2 + Crotonoyl-CoA (R01175, EC 1.3.99.-). Catalysed by acyl-CoA dehydrogenase: W01_02020.
26. Crotonoyl-CoA <=> (S)-3-Hydroxybutanoyl-CoA. Reaction R03026. No gene is listed for this step.
27. (S)-3-Hydroxybutanoyl-CoA <=> Acetoacetyl-CoA. (S)-3-Hydroxybutanoyl-CoA + NAD+ <=> Acetoacetyl-CoA + NADH + H+ (R01975, EC 1.1.1.35). Catalysed by 3-hydroxyacyl-CoA dehydrogenase: fadB_acbP.
28. Acetoacetyl-CoA <=> Acetyl-CoA. 2 Acetyl-CoA <=> CoA + Acetoacetyl-CoA (R00238, EC 2.3.1.16). Catalysed by acetyl-CoA acyltransferase: fadA.

## De novo purine biosynthesis, PRPP + glutamine => IMP (module M00048, partly present)
1. 5-Phospho-alpha-D-ribose 1-diphosphate + L-Glutamine <=> 5-Phosphoribosylamine. 5-Phosphoribosylamine + Diphosphate + L-Glutamate <=> L-Glutamine + 5-Phospho-alpha-D-ribose 1-diphosphate + H2O (R01072, EC 2.4.2.14). Catalysed by amidophosphoribosyltransferase: purF (W01_25580).
2. 5-Phosphoribosylamine <=> 5'-Phosphoribosylglycinamide. ATP + 5-Phosphoribosylamine + Glycine <=> ADP + Orthophosphate + 5'-Phosphoribosylglycinamide (R04144, EC 6.3.4.13). Catalysed by phosphoribosylamine---glycine ligase: purD (W01_19930).
3. 5'-Phosphoribosylglycinamide <=> 5'-Phosphoribosyl-N-formylglycinamide. 10-Formyltetrahydrofolate + 5'-Phosphoribosylglycinamide <=> Tetrahydrofolate + 5'-Phosphoribosyl-N-formylglycinamide (R04325, EC 2.1.2.2). Catalysed by phosphoribosylglycinamide formyltransferase 1: purN (W01_15150). Alternatively: Formate + ATP + 5'-Phosphoribosylglycinamide <=> ADP + Orthophosphate + 5'-Phosphoribosyl-N-formylglycinamide (R06974, EC 6.3.1.21). Catalysed by phosphoribosylglycinamide formyltransferase 2: purT (W01_24860).
4. 5'-Phosphoribosyl-N-formylglycinamide <=> 2-(Formamido)-N1-(5'-phosphoribosyl)acetamidine. ATP + 5'-Phosphoribosyl-N-formylglycinamide + L-Glutamine + H2O <=> ADP + Orthophosphate + 2-(Formamido)-N1-(5'-phosphoribosyl)acetamidine + L-Glutamate (R04463, EC 6.3.5.3). Catalysed by phosphoribosylformylglycinamidine synthase: purL (W01_06860).
5. 2-(Formamido)-N1-(5'-phosphoribosyl)acetamidine <=> Aminoimidazole ribotide. ATP + 2-(Formamido)-N1-(5'-phosphoribosyl)acetamidine <=> ADP + Orthophosphate + Aminoimidazole ribotide (R04208, EC 6.3.3.1). Catalysed by phosphoribosylformylglycinamidine cyclo-ligase: purM (W01_15160).
6. Aminoimidazole ribotide <=> 5-Carboxyamino-1-(5-phospho-D-ribosyl)imidazole. Reaction R07404. No gene is listed for this step.
7. 5-Carboxyamino-1-(5-phospho-D-ribosyl)imidazole <=> 1-(5-Phospho-D-ribosyl)-5-amino-4-imidazolecarboxylate (R07405, EC 5.4.99.18). Catalysed by 5-(carboxyamino)imidazole ribonucleotide mutase: purE (W01_08740).
8. 1-(5-Phospho-D-ribosyl)-5-amino-4-imidazolecarboxylate <=> 1-(5'-Phosphoribosyl)-5-amino-4-(N-succinocarboxamide)-imidazole. ATP + 1-(5-Phospho-D-ribosyl)-5-amino-4-imidazolecarboxylate + L-Aspartate <=> ADP + Orthophosphate + 1-(5'-Phosphoribosyl)-5-amino-4-(N-succinocarboxamide)-imidazole (R04591, EC 6.3.2.6). Catalysed by phosphoribosylaminoimidazole-succinocarboxamide synthase: purC (W01_08750).
9. 1-(5'-Phosphoribosyl)-5-amino-4-(N-succinocarboxamide)-imidazole <=> 1-(5'-Phosphoribosyl)-5-amino-4-imidazolecarboxamide. 1-(5'-Phosphoribosyl)-5-amino-4-(N-succinocarboxamide)-imidazole <=> Fumarate + 1-(5'-Phosphoribosyl)-5-amino-4-imidazolecarboxamide (R04559, EC 4.3.2.2). Catalysed by adenylosuccinate lyase: purB.
10. 1-(5'-Phosphoribosyl)-5-amino-4-imidazolecarboxamide <=> 1-(5'-Phosphoribosyl)-5-formamido-4-imidazolecarboxamide. 10-Formyltetrahydrofolate + 1-(5'-Phosphoribosyl)-5-amino-4-imidazolecarboxamide <=> Tetrahydrofolate + 1-(5'-Phosphoribosyl)-5-formamido-4-imidazolecarboxamide (R04560, EC 2.1.2.3). Catalysed by phosphoribosylaminoimidazolecarboxamide formyltransferase / IMP cyclohydrolase: purH (W01_19940).
11. 1-(5'-Phosphoribosyl)-5-formamido-4-imidazolecarboxamide <=> IMP. IMP + H2O <=> 1-(5'-Phosphoribosyl)-5-formamido-4-imidazolecarboxamide (R01127, EC 3.5.4.10). Catalysed by phosphoribosylaminoimidazolecarboxamide formyltransferase / IMP cyclohydrolase: purH.

## KDO2-lipid A biosynthesis, Raetz pathway, LpxL-LpxM type (module M00060, partly present)
1. UDP-N-acetyl-alpha-D-glucosamine <=> UDP-3-O-(3-hydroxytetradecanoyl)-N-acetylglucosamine. (3R)-3-Hydroxytetradecanoyl-[acyl-carrier protein] + UDP-N-acetyl-alpha-D-glucosamine <=> Acyl-carrier protein + UDP-3-O-(3-hydroxytetradecanoyl)-N-acetylglucosamine (R04567, EC 2.3.1.129). Catalysed by UDP-N-acetylglucosamine acyltransferase: lpxA (W01_06630).
2. UDP-3-O-(3-hydroxytetradecanoyl)-N-acetylglucosamine <=> UDP-3-O-(3-hydroxytetradecanoyl)-D-glucosamine. UDP-3-O-(3-hydroxytetradecanoyl)-N-acetylglucosamine + H2O <=> UDP-3-O-(3-hydroxytetradecanoyl)-D-glucosamine + Acetate (R04587, EC 3.5.1.108). Catalysed by UDP-3-O-[3-hydroxymyristoyl] N-acetylglucosamine deacetylase: lpxC (W01_19460).
3. UDP-3-O-(3-hydroxytetradecanoyl)-D-glucosamine <=> UDP-2,3-bis(3-hydroxytetradecanoyl)glucosamine. UDP-3-O-(3-hydroxytetradecanoyl)-D-glucosamine + (3R)-3-Hydroxytetradecanoyl-[acyl-carrier protein] <=> UDP-2,3-bis(3-hydroxytetradecanoyl)glucosamine + Acyl-carrier protein (R04550, EC 2.3.1.191). Catalysed by UDP-3-O-[3-hydroxymyristoyl] glucosamine N-acyltransferase: lpxD (W01_06650).
4. UDP-2,3-bis(3-hydroxytetradecanoyl)glucosamine <=> Lipid X. UDP-2,3-bis(3-hydroxytetradecanoyl)glucosamine + H2O <=> UMP + Lipid X (R04549, EC 3.6.1.54). Catalysed by UDP-2,3-diacylglucosamine hydrolase: lpxH (W01_16660).
5. UDP-2,3-bis(3-hydroxytetradecanoyl)glucosamine + Lipid X <=> Lipid A disaccharide. UDP-2,3-bis(3-hydroxytetradecanoyl)glucosamine + Lipid X <=> UDP + Lipid A disaccharide (R04606, EC 2.4.1.182). Catalysed by lipid-A-disaccharide synthase: lpxB (W01_06620).
6. Lipid A disaccharide <=> 2,3,2'3'-Tetrakis(3-hydroxytetradecanoyl)-D-glucosaminyl-1,6-beta-D-glucosamine 1,4'-bisphosphate. ATP + Lipid A disaccharide <=> ADP + 2,3,2'3'-Tetrakis(3-hydroxytetradecanoyl)-D-glucosaminyl-1,6-beta-D-glucosamine 1,4'-bisphosphate (R04657, EC 2.7.1.130). Catalysed by tetraacyldisaccharide 4'-kinase: lpxK (W01_14770).
7. 2,3,2'3'-Tetrakis(3-hydroxytetradecanoyl)-D-glucosaminyl-1,6-beta-D-glucosamine 1,4'-bisphosphate <=> 3-Deoxy-D-manno-octulosonyl-lipid IV(A). 2,3,2'3'-Tetrakis(3-hydroxytetradecanoyl)-D-glucosaminyl-1,6-beta-D-glucosamine 1,4'-bisphosphate + CMP-3-deoxy-D-manno-octulosonate <=> 3-Deoxy-D-manno-octulosonyl-lipid IV(A) + CMP (R04658, EC 2.4.99.12). Catalysed by 3-deoxy-D-manno-octulosonic-acid transferase: kdtA (W01_22070).
8. 3-Deoxy-D-manno-octulosonyl-lipid IV(A) <=> KDO2-lipid IVA. 3-Deoxy-D-manno-octulosonyl-lipid IV(A) + CMP-3-deoxy-D-manno-octulosonate <=> KDO2-lipid IVA + CMP (R05074, EC 2.4.99.13). Catalysed by 3-deoxy-D-manno-octulosonic-acid transferase: kdtA.
9. KDO2-lipid IVA <=> Lauroyl-KDO2-lipid IV(A). Dodecanoyl-[acyl-carrier protein] + KDO2-lipid IVA <=> Lauroyl-KDO2-lipid IV(A) + Acyl-carrier protein (R05146, EC 2.3.1.241). Catalysed by Kdo2-lipid IVA lauroyltransferase/acyltransferase: W01_18410, W01_18420.
10. Lauroyl-KDO2-lipid IV(A) <=> KDO2-lipid A. Reaction R05075. No gene is listed for this step.

## Methionine biosynthesis, aspartate => homoserine => methionine (module M00017, partly present)
1. L-Aspartate <=> 4-Phospho-L-aspartate. Reaction R00480 (W01_09020), as in step 1 of module M00016.
2. 4-Phospho-L-aspartate <=> L-Aspartate 4-semialdehyde. Reaction R02291 (asd), as in step 2 of module M00016.
3. L-Aspartate 4-semialdehyde <=> L-Homoserine. Reaction R01773 (hom), as in step 3 of module M00018. Alternatively: Reaction R01775 (hom), as in step 3 of module M00018.
4. L-Homoserine <=> O-Succinyl-L-homoserine. Succinyl-CoA + L-Homoserine <=> CoA + O-Succinyl-L-homoserine (R01777, EC 2.3.1.46). Catalysed by homoserine O-acetyltransferase/O-succinyltransferase: metX (W01_01750).
5. O-Succinyl-L-homoserine <=> L-Cystathionine. Reaction R03260. No gene is listed for this step.
6. From the product of step 3: L-Homoserine <=> O-Phospho-L-homoserine. Reaction R01771 (thrB), as in step 4 of module M00018.
7. O-Phospho-L-homoserine <=> L-Cystathionine. Reaction R13363. No gene is listed for this step.
8. L-Cystathionine <=> L-Homocysteine. L-Cystathionine + H2O <=> L-Homocysteine + Ammonia + Pyruvate (R01286, EC 4.4.1.13). Catalysed by cysteine-S-conjugate beta-lyase: PatB (W01_23120).
9. L-Homocysteine <=> L-Methionine. 5-Methyltetrahydrofolate + L-Homocysteine <=> Tetrahydrofolate + L-Methionine (R00946, EC 2.1.1.13). Catalysed by 5-methyltetrahydrofolate--homocysteine methyltransferase: metH (W01_22570). Alternatively: 5-Methyltetrahydropteroyltri-L-glutamate + L-Homocysteine <=> Tetrahydropteroyltri-L-glutamate + L-Methionine (R04405, EC 2.1.1.14). Catalysed by 5-methyltetrahydropteroyltriglutamate--homocysteine methyltransferase: metE (W01_00960).

## Reductive citrate cycle (Arnon-Buchanan cycle) (module M00173, partly present)
1. Acetyl-CoA <=> Pyruvate. Reaction R01196 or R10866. No gene is listed for this step.
2. Pyruvate <=> Phosphoenolpyruvate. ATP + Pyruvate + H2O <=> AMP + Phosphoenolpyruvate + Orthophosphate (R00199, EC 2.7.9.2). Catalysed by pyruvate, water dikinase: ppsA (W01_06890).
3. Phosphoenolpyruvate <=> Oxaloacetate. Orthophosphate + Oxaloacetate <=> H2O + Phosphoenolpyruvate + CO2 (R00345, EC 4.1.1.31). Catalysed by phosphoenolpyruvate carboxylase: ppc (W01_20270).
4. Oxaloacetate <=> (S)-Malate. Reaction R00342 (mdh), as in step 10 of module M00009.
5. (S)-Malate <=> Fumarate. Reaction R01082 (fumC), as in step 9 of module M00009.
6. Fumarate <=> Succinate. Reaction R02164 (sdhA, sdhB, sdhC, sdhD), as in step 8 of module M00009.
7. Succinate <=> Succinyl-CoA. Reaction R00405 (sucD_2, sucC_2), as in step 7 of module M00009.
8. Succinyl-CoA <=> 2-Oxoglutarate. Reaction R01197. No gene is listed for this step.
9. 2-Oxoglutarate <=> Isocitrate. Reaction R00267 (icd), as in step 3 of module M00009.
10. Isocitrate <=> cis-Aconitate. Reaction R01900 (acnA), as in step 2 of module M00009.
11. cis-Aconitate <=> Citrate. Reaction R01325 (acnA), as in step 2 of module M00009.
12. Citrate <=> (3S)-Citryl-CoA. Reaction R01322. No gene is listed for this step.
13. (3S)-Citryl-CoA <=> Oxaloacetate + Acetyl-CoA. Reaction R00354. No gene is listed for this step.

## Riboflavin biosynthesis, plants and bacteria, GTP => riboflavin/FMN/FAD (module M00125, partly present)
1. GTP <=> 2,5-Diamino-6-(5-phospho-D-ribosylamino)pyrimidin-4(3H)-one. GTP + 4 H2O <=> Formate + 2,5-Diamino-6-(5-phospho-D-ribosylamino)pyrimidin-4(3H)-one + 2 Orthophosphate (R00425, EC 3.5.4.25). Catalysed by 3,4-dihydroxy 2-butanone 4-phosphate synthase / GTP cyclohydrolase II: ribB (W01_20550).
2. 2,5-Diamino-6-(5-phospho-D-ribosylamino)pyrimidin-4(3H)-one <=> 5-Amino-6-(5'-phosphoribosylamino)uracil. 2,5-Diamino-6-(5-phospho-D-ribosylamino)pyrimidin-4(3H)-one + H2O <=> 5-Amino-6-(5'-phosphoribosylamino)uracil + Ammonia (R03459, EC 3.5.4.26). Catalysed by diaminohydroxyphosphoribosylaminopyrimidine deaminase / 5-amino-6-(5-phosphoribosylamino)uracil reductase: ribD (W01_20570).
